Xenobiotic tolerance in an organism or community that the file does not name
Subsystem of P1_H8 (Mvgnu/glyclact), a genome-scale metabolic model of an organism or community that the file does not name. It holds 11 reactions and 5 genes.
The model file names no subsystems; reactions are grouped by the subsystem or pathway that their identifiers have in BiGG, VMH, KEGG or MetaCyc, so a group may be only a fragment of its pathway.

reaction | equation | compartment | EC | gene rule | PMID
TNTR1: TNT nitroreductase 4 Hydroxylamino 2 6 dinitrotoluene | H+ + 2 NADPH + 2 4 6 Trinitrotoluene → 4 Hydroxylamino 2 6 dinitrotoluene + H2O + 2 NADP+ | cytosol | - | BDPDOBOL_03778 or BDPDOBOL_04222 | -
TNTHAC1: 2 4 6 dinitrotoluene meisenheimer dihydrideTNT derived hydroxylamines condensation | 4 Hydroxylamino 2 6 dinitrotoluene + 2 4 6 trinitrotoluene Meisenheimer dihydride complex → N N bis 3 5 dinitrotolyl amine + H2O + Nitrite | cytosol | - | none (spontaneous) | -
DNTAep: N N bis 3 5 dinitrotolyl  amine extrusion pump | N N bis 3 5 dinitrotolyl amine [cytosol] + H+ [periplasm] → N N bis 3 5 dinitrotolyl amine [extracellular space] + H+ [cytosol] | several | - | BDPDOBOL_02022 and BDPDOBOL_02023 and BDPDOBOL_03908 | -
TNTR1x: TNT nitroreductase 4 Hydroxylamino 2 6 dinitrotoluene | H+ + 2 NADH + 2 4 6 Trinitrotoluene → 4 Hydroxylamino 2 6 dinitrotoluene + H2O + 2 NAD+ | cytosol | - | BDPDOBOL_03778 | -
TNTR2: TNT nitroreductase 2 Hydroxylamino 4 6 dinitrotoluene | H+ + 2 NADPH + 2 4 6 Trinitrotoluene → 2 Hydroxylamino 4 6 dinitrotoluene + H2O + 2 NADP+ | cytosol | - | BDPDOBOL_03778 or BDPDOBOL_04222 | -
TNTHAC2: 2 4 6 dinitrotoluene meisenheimer dihydrideTNT derived hydroxylamines condensation | 2 Hydroxylamino 4 6 dinitrotoluene + 2 4 6 trinitrotoluene Meisenheimer dihydride complex → N 2 methyl 3 5 dinitrophenyl 4 methyl 3 5 dinitroaniline + H2O + Nitrite | cytosol | - | none (spontaneous) | -
MDNTHAep: N  2 methyl 3 5 dinitrophenyl  4 methyl 3 5 dinitroaniline extrusion pump | N 2 methyl 3 5 dinitrophenyl 4 methyl 3 5 dinitroaniline [cytosol] + H+ [periplasm] → N 2 methyl 3 5 dinitrophenyl 4 methyl 3 5 dinitroaniline [extracellular space] + H+ [cytosol] | several | - | BDPDOBOL_02022 and BDPDOBOL_02023 and BDPDOBOL_03908 | -
TNTR2x: TNT nitroreductase 2 Hydroxylamino 4 6 dinitrotoluene | H+ + 2 NADH + 2 4 6 Trinitrotoluene → 2 Hydroxylamino 4 6 dinitrotoluene + H2O + 2 NAD+ | cytosol | - | BDPDOBOL_03778 | -
TNTR3: TNT nitroreductase Meisenheimer monohydride complex forming | H+ + NADPH + 2 2 4 6 Trinitrotoluene → NADP+ + 2 2 4 6 Trinitrotoluene Meisenheimer monohydride complex | cytosol | - | BDPDOBOL_03778 | -
TNTR4: TNT nitroreductase Meisenheimer dihydride complex forming | H+ + NADPH + 2 2 4 6 Trinitrotoluene Meisenheimer monohydride complex → NADP+ + 2 2 4 6 trinitrotoluene Meisenheimer dihydride complex | cytosol | - | BDPDOBOL_03778 | -
TNTep: 2 4 6 trinitrotoluene extrusion pump | H+ [periplasm] + 2 4 6 Trinitrotoluene [cytosol] → H+ [cytosol] + 2 4 6 Trinitrotoluene [extracellular space] | several | - | BDPDOBOL_02022 and BDPDOBOL_02023 and BDPDOBOL_03908 | -